Folate metabolism in Cutibacterium acnes HL074PA1
Subsystem of AGORA2 Cutibacterium acnes HL074PA1, a genome-scale metabolic model of Cutibacterium acnes HL074PA1, version 2.01. It holds 30 reactions and 31 genes.

- chorismate + L-glutamine => 4-amino-4-deoxychorismate + L-glutamate in the cytosol. 4-amino-4-deoxychorismate synthase (EC 2.6.1.85), encoded by 765076.3.248_21_22.peg or 765076.3.248_21_22.peg. MetaNetX MNXR30623.
- 4-amino-4-deoxychorismate => 4-Aminobenzoate + proton + Pyruvate in the cytosol. 4-aminobenzoate synthase (EC 4.1.3.38), encoded by 765076.3.1983.peg. MetaNetX MNXR467.
- 2-Amino-4-hydroxy-6-hydroxymethyl-7,8-dihydropteridine + 4-Aminobenzoate => Dihydropteroate + Water in the cytosol. dihydropteroate synthase (EC 2.5.1.15), encoded by (HMPREF9574_RS08010 or WP_002517047.1) or WP_002520560.1. MetaNetX MNXR1587.
- ATP + Dihydropteroate + L-glutamate => ADP + 7,8-Dihydrofolate + proton + hydrogenphosphate in the cytosol. dihydrofolate synthase (EC 6.3.2.12), encoded by 765076.3.1123_11_19.peg. MetaNetX MNXR32670.
- 7,8-Dihydrofolate + Nicotinamide adenine dinucleotide phosphate <=> Folate + Nicotinamide adenine dinucleotide phosphate - reduced in the cytosol. dihydrofolate reductase (EC 1.5.1.3), encoded by HMPREF9574_RS09895. MetaNetX MNXR2269.
- 7,8-Dihydrofolate + proton + Nicotinamide adenine dinucleotide phosphate - reduced <=> Nicotinamide adenine dinucleotide phosphate + 5,6,7,8-Tetrahydrofolate in the cytosol. Dihydrofolate Reductase (EC 1.5.1.3), encoded by 765076.3.332_12.peg. Rhea 15012; KEGG R00939; MetaNetX MNXR97401.
- 5-formyltetrahydrofolate(2-) + L-glutamate <=> proton + N-Formyl-L-glutamate + 5,6,7,8-Tetrahydrofolate in the cytosol. 5-Formyltetrahydrofolate:L-glutamate N-formiminotransferase, encoded by WP_002517988.1 or HMPREF9574_RS0111830.
- ATP + L-glutamate + 5,6,7,8-Tetrahydrofolate => ADP + proton + hydrogenphosphate + Tetrahydrofolyl-[Glu](2) in the cytosol. TetrahydrofolateL-glutamate gamma-ligase (ADP-forming) (EC 6.3.2.17), encoded by 765076.3.1123_11_19.peg. MetaNetX MNXR82872.
- ATP + Formate + 5,6,7,8-Tetrahydrofolate => 10-Formyltetrahydrofolate + ADP + hydrogenphosphate in the cytosol. Formate-Tetrahydrofolate Ligase (EC 6.3.2.17), encoded by WP_032496461.1 or HMPREF9574_RS00600. MetaNetX MNXR2319.
- 10-Formyltetrahydrofolate + ATP + 4 L-glutamate => 10-formyltetrahydrofolate-[Glu](5) + ADP + 3 Water + proton + hydrogenphosphate in the cytosol. Folylpolyglutamate Synthetase (10Fthf) (EC 6.3.2.17), encoded by HMPREF9574_RS06220 and HMPREF9574_RS06220. MetaNetX MNXR81305.
- 10-Formyltetrahydrofolate + Water => Formate + proton + 5,6,7,8-Tetrahydrofolate in the cytosol. formyltetrahydrofolate deformylase (EC 3.5.1.10), encoded by WP_002516034.1 or HMPREF9574_RS09580. MetaNetX MNXR2317.
- 5-Formiminotetrahydrofolate + L-glutamate <=> N-Formimidoyl-L-glutamate + proton + 5,6,7,8-Tetrahydrofolate in the cytosol. Glutamate formiminotransferase (EC 2.1.2.5) @ Glutamate formyltransferase, encoded by WP_002517988.1 or HMPREF9574_RS0111830. MetaNetX MNXR32839.
- Glycine + Nicotinamide adenine dinucleotide + 5,6,7,8-Tetrahydrofolate => Carbon dioxide + 5,10-Methylenetetrahydrofolate + Nicotinamide adenine dinucleotide - reduced + Ammonium in the cytosol. Glycine Cleavage System (EC 2.1.2.10), encoded by HMPREF9574_RS09545 or WP_002515979.1. MetaNetX MNXR83036.
- 5-Methyltetrahydrofolate + Nicotinamide adenine dinucleotide phosphate <=> 2 proton + 5,10-Methylenetetrahydrofolate + Nicotinamide adenine dinucleotide phosphate - reduced in the cytosol. methylenetetrahydrofolate reductase NADPH2 (EC 1.5.1.20), encoded by HMPREF9574_RS06620. MetaNetX MNXR3645.
- 5,10-Methylenetetrahydrofolate + Nicotinamide adenine dinucleotide phosphate <=> 5,10-Methenyltetrahydrofolate + Nicotinamide adenine dinucleotide phosphate - reduced in the cytosol. Methylenetetrahydrofolate Dehydrogenase (NADP) (EC 1.5.1.5), encoded by HMPREF9574_RS09565 and HMPREF9574_RS09565. Rhea 22815; KEGG R01220; MetaNetX MNXR101749.
- 5-formyltetrahydrofolate(2-) + proton <=> Water + 5,10-Methenyltetrahydrofolate in the cytosol. aminomethyltransferase, encoded by HMPREF9574_RS09545 or WP_002515979.1. MetaNetX MNXR2272.
- Water + 5,10-Methenyltetrahydrofolate <=> 10-Formyltetrahydrofolate + proton in the cytosol. Methenyltetrahydrofolate Cyclohydrolase (EC 3.5.4.9), encoded by (HMPREF9574_RS00600 or WP_032496461.1) or (HMPREF9574_RS09565 and HMPREF9574_RS09565). Rhea 23703; KEGG R01655; MetaNetX MNXR101748.
- N2-Formyl-N1-(5-phospho-D-ribosyl)glycinamide + 2 proton + 5,6,7,8-Tetrahydrofolate <=> N1-(5-Phospho-D-ribosyl)glycinamide + Water + 5,10-Methenyltetrahydrofolate in the cytosol. rxn03005, encoded by WP_002515979.1 or HMPREF9574_RS09545.
- 2-Amino-4-hydroxy-6-hydroxymethyl-7,8-dihydropteridine diphosphate + 4-Aminobenzoate => Dihydropteroate + Diphosphate in the cytosol. dihydropteroate synthase (EC 2.5.1.15), encoded by 765076.3.733.peg. MetaNetX MNXR69004.
- 7,8-dihydroneopterin 3-triphosphate(4-) + 3 Water => Dihydroneopterin + 2 proton + 3 hydrogenphosphate in the cytosol. alkaline phosphatase (Dihydroneopterin) (EC 3.1.3.1), encoded by WP_002515785.1 or WP_002513310.1 or WP_002515940.1 or WP_002515873.1. MetaNetX MNXR603.
- Dihydroneopterin => 2-Amino-4-hydroxy-6-hydroxymethyl-7,8-dihydropteridine + glycolaldehyde in the cytosol. dihydroneopterin aldolase (EC 4.1.2.25), encoded by 765076.3.734_7.peg. MetaNetX MNXR1567.
- 2-Amino-4-hydroxy-6-hydroxymethyl-7,8-dihydropteridine + ATP => 2-Amino-4-hydroxy-6-hydroxymethyl-7,8-dihydropteridine diphosphate + AMP + proton in the cytosol. 2-amino-4-hydroxy-6-hydroxymethyldihydropteridine diphosphokinase (EC 2.7.6.3), encoded by 765076.3.735.peg. MetaNetX MNXR55638.
- meso-2,6-Diaminoheptanedioate + Water + Nicotinamide adenine dinucleotide phosphate <=> proton + L-2-Amino-6-oxopimelate + Nicotinamide adenine dinucleotide phosphate - reduced + Ammonium in the cytosol. Meso-diaminopimelate D-dehydrogenase (EC 1.4.1.16), encoded by 765076.3.1564.peg. MetaNetX MNXR93769.
- 7,8-dihydroneopterin 3-triphosphate(4-) + Water => Dihydroneopterin monophosphate + proton + Diphosphate in the cytosol. Dihydroneopterin triphosphate pyrophosphatase (EC 3.6.1.-), no gene assigned. MetaNetX MNXR1717.
- Dihydroneopterin monophosphate + Water => Dihydroneopterin + hydrogenphosphate in the cytosol. Dihydroneopterin monophosphate dephosphorylase (EC 3.6.1.-), no gene assigned. MetaNetX MNXR1716.
- 5-formyltetrahydrofolate(2-) + ATP => ADP + 5,10-Methenyltetrahydrofolate + hydrogenphosphate in the cytosol. 5-Formethyltetrahydrofolate Cyclo-Ligase (EC 6.3.3.2), encoded by (WP_002517401.1 or HMPREF9574_RS06995) or HMPREF9574_RS02585. Rhea 10491; KEGG R02301; MetaNetX MNXR99668.
- GTP + Water => Formamidopyrimidine nucleoside triphosphate in the cytosol. GTP 7, 8-8, 9-Dihydrolase (EC 3.5.4.16), encoded by HMPREF9574_RS08050. MetaNetX MNXR2834.
- Formamidopyrimidine nucleoside triphosphate + Water => 2,5-Diaminopyrimidine nucleoside triphosphate + Formate + proton in the cytosol. Formamidopyrimidine Nucleoside Triphosphate 7, 8-8, 9-Dihydrolase (EC 3.5.4.16), encoded by HMPREF9574_RS08050. MetaNetX MNXR85297.
- 2,5-Diaminopyrimidine nucleoside triphosphate => 2,5-Diamino-6-(5-triphosphoryl-3,4-trihydroxy-2-oxopentyl)- amino-4-oxopyrimidine in the cytosol. GTP 7, 8-8, 9-Dihydrolase (EC 3.5.4.16), encoded by HMPREF9574_RS08050. MetaNetX MNXR74388.
- 7,8-dihydroneopterin 3-triphosphate(4-) + Water => 2,5-Diamino-6-(5-triphosphoryl-3,4-trihydroxy-2-oxopentyl)- amino-4-oxopyrimidine in the cytosol. 2-Amino-4-Hydroxy-6- (Erythro-1, 2, 3-Trihydroxypropyl) Dihydropteridine Triphosphate 7, 8-8, 9-Dihydrolase (EC 3.5.4.16), encoded by HMPREF9574_RS08050. MetaNetX MNXR74304.

Genes: WP_002517988.1, HMPREF9574_RS0111830, 765076.3.1983.peg, 765076.3.248_21_22.peg, WP_002515785.1, WP_002513310.1, WP_002515940.1, WP_002515873.1, 765076.3.1564.peg, HMPREF9574_RS09895, 765076.3.332_12.peg, 765076.3.1123_11_19.peg, 765076.3.734_7.peg, HMPREF9574_RS08010, WP_002517047.1, WP_002520560.1, 765076.3.733.peg, HMPREF9574_RS09545, WP_002515979.1, HMPREF9574_RS06220, WP_002517401.1, HMPREF9574_RS06995, HMPREF9574_RS02585, WP_002516034.1, HMPREF9574_RS09580, WP_032496461.1, HMPREF9574_RS00600, 765076.3.735.peg, HMPREF9574_RS06620, HMPREF9574_RS09565, HMPREF9574_RS08050